One subsystem of BP (cumbof/muODE), a genome-scale metabolic model of an organism or community that the file does not name: 13 reactions and 8 genes.

1. ATP phosphohydrolase (disaccharide-importing), EC 7.5.2.2
   H2O [cytosol] + ATP [cytosol] + LACT [extracellular space] → H+ [cytosol] + ADP [cytosol] + Phosphate [cytosol] + LACT [cytosol]
   Genes: ABXX02000001_1_422 or ABXX02000002_1_261

2. Lactose galactohydrolase, EC 3.2.1.108
   H2O + LACT → D-Glucose + Galactose  (cytosol)
   Genes: ABXX02000001_1_109 or ABXX02000002_1_227 or ABXX02000002_1_253 or ABXX02000002_1_281 or ABXX02000002_1_298 or ABXX02000006_1_36

3. Lactose galactohydrolase, EC 3.2.1.108
   H2O + LACT → Galactose + ALPHA-D-GLUCOSE  (cytosol)
   Genes: ABXX02000001_1_109 or ABXX02000002_1_227 or ABXX02000002_1_253 or ABXX02000002_1_281 or ABXX02000002_1_298 or ABXX02000006_1_36

4. Lactose galactohydrolase, EC 3.2.1.108
   H2O + LACT → beta D-Galactose + ALPHA-D-GLUCOSE  (cytosol)
   Genes: ABXX02000001_1_109 or ABXX02000002_1_227 or ABXX02000002_1_253 or ABXX02000002_1_281 or ABXX02000002_1_298 or ABXX02000006_1_36

5. Lactase, EC 3.2.1.108
   H2O + LACT → beta-D-Glucose + beta D-Galactose  (cytosol)
   Genes: ABXX02000001_1_109 or ABXX02000002_1_227 or ABXX02000002_1_253 or ABXX02000002_1_281 or ABXX02000002_1_298 or ABXX02000006_1_36

6. ATP phosphohydrolase (disaccharide-importing), EC 7.5.2.1
   H2O [cytosol] + ATP [cytosol] + Amylotriose [extracellular space] → H+ [cytosol] + ADP [cytosol] + Phosphate [cytosol] + Amylotriose [cytosol]
   Genes: ABXX02000001_1_422 or ABXX02000002_1_261

7. ATP phosphohydrolase (disaccharide-importing), EC 7.5.2.2
   H2O [cytosol] + ATP [cytosol] + Maltoheptaose [extracellular space] → H+ [cytosol] + ADP [cytosol] + Phosphate [cytosol] + Maltoheptaose [cytosol]
   Genes: ABXX02000001_1_422 or ABXX02000002_1_261

8. ATP phosphohydrolase (disaccharide-importing), EC 3.6.3.18
   H2O [cytosol] + ATP [cytosol] + TRHL [extracellular space] → H+ [cytosol] + ADP [cytosol] + Phosphate [cytosol] + TRHL [cytosol]
   Genes: ABXX02000001_1_422 or ABXX02000002_1_261

9. ATP phosphohydrolase (disaccharide-importing), EC 3.6.3.18
   H2O [cytosol] + ATP [cytosol] + Stachyose [extracellular space] → H+ [cytosol] + ADP [cytosol] + Phosphate [cytosol] + Stachyose [cytosol]
   Genes: ABXX02000001_1_422 or ABXX02000002_1_261

10. ATP phosphohydrolase (lbeta-lactose importing), EC 7.5.2.2
   H2O [cytosol] + ATP [cytosol] + beta-Lactose [extracellular space] → H+ [cytosol] + ADP [cytosol] + Phosphate [cytosol] + beta-Lactose [cytosol]
   Genes: ABXX02000001_1_422 or ABXX02000002_1_261

11. Lactose galactohydrolase, EC 3.2.1.108
   H2O + beta-Lactose → beta-D-Glucose + beta D-Galactose  (cytosol)
   Genes: ABXX02000001_1_109 or ABXX02000002_1_227 or ABXX02000002_1_253 or ABXX02000002_1_281 or ABXX02000002_1_298 or ABXX02000006_1_36

12. Lactose galactohydrolase, EC 3.2.1.108
   H2O + beta-Lactose → D-Glucose + Galactose  (cytosol)
   Genes: ABXX02000001_1_109 or ABXX02000002_1_227 or ABXX02000002_1_253 or ABXX02000002_1_281 or ABXX02000002_1_298 or ABXX02000006_1_36

13. Lacto-N-biose ABC transporter, EC 7.5.2.2
   H2O [cytosol] + ATP [cytosol] + Lacto-N-biose [extracellular space] → H+ [cytosol] + ADP [cytosol] + Phosphate [cytosol] + Lacto-N-biose [cytosol]
   Genes: ABXX02000001_1_422 or ABXX02000002_1_261

Genes: ABXX02000001_1_109, ABXX02000002_1_227, ABXX02000002_1_253, ABXX02000002_1_281, ABXX02000002_1_298, ABXX02000006_1_36, ABXX02000001_1_422, ABXX02000002_1_261

Subsystem: LNT-DEGRADATION